A KEGG organism pathway
Organism: Paenibacillus sp. FSL R5-0345 (Prokaryotes > Bacteria > Bacilli > Paenibacillus)
Genes are placed on KEGG's reference pathway by orthology. The organism may not use every step.

[Reactions]
  Daidzin => Daidzein. Daidzin + H2O <=> Daidzein + beta-D-Glucose (R13051, EC 3.2.1.21). Catalysed by beta-glucosidase: R50345_04030, R50345_09055, R50345_18375, R50345_14915, R50345_24605, R50345_07575.
  Genistin => Genistein. Genistin + H2O <=> Genistein + beta-D-Glucose (R13052, EC 3.2.1.21). Catalysed by beta-glucosidase: R50345_04030, R50345_09055, R50345_18375, R50345_14915, R50345_24605, R50345_07575.
  Rutin => Isoquercitrin. Rutin + H2O <=> Isoquercitrin + beta-L-Rhamnose (R13063, EC 3.2.1.40). Catalysed by alpha-L-rhamnosidase: R50345_15545.
  Isoquercitrin => Quercetin. Isoquercitrin + H2O <=> Quercetin + beta-D-Glucose (R13065, EC 3.2.1.21). Catalysed by beta-glucosidase: R50345_04030, R50345_09055, R50345_18375, R50345_14915, R50345_24605, R50345_07575.
  Naringin => Naringenin 7-O-beta-D-glucoside. Naringin + H2O <=> Naringenin 7-O-beta-D-glucoside + beta-L-Rhamnose (R13064, EC 3.2.1.40). Catalysed by alpha-L-rhamnosidase: R50345_15545.
  Naringenin 7-O-beta-D-glucoside => Naringenin. Naringenin 7-O-beta-D-glucoside + H2O <=> Naringenin + beta-D-Glucose (R13081, EC 3.2.1.21). Catalysed by beta-glucosidase: R50345_04030, R50345_09055, R50345_18375, R50345_14915, R50345_24605, R50345_07575.

The pathway described above: Degradation of flavonoids - Paenibacillus sp. FSL R5-0345
KEGG pathway paef00946
Class: Metabolism > Biosynthesis of other secondary metabolites
